Path2Models BMID000000142739: Folate biosynthesis
Organism: Buchnera aphidicola subsp. Acyrthosiphon pisum (strain JF99)
9 reactions and 4 genes.
The model assigns no subsystems; reactions are grouped by the KEGG pathway of their KEGG reaction, so a group may be only a fragment of its pathway. Arrows are two-way because the pipeline did not curate directions.

- H(+) + NADH(2-) + folate ⇌ dihydrofolate(2-) + NAD(+) in the intracellular. dihydrofolate:NAD+ oxidoreductase (EC 1.5.1.3), encoded by CWS_00750. KEGG R02235.
- H(+) + NADH(2-) + dihydrofolate(2-) ⇌ (6S)-5,6,7,8-tetrahydrofolate + NAD(+) in the intracellular. 5,6,7,8-tetrahydrofolate:NAD+ oxidoreductase (EC 1.5.1.3), encoded by CWS_00750. KEGG R00936.
- 2 H(+) + 2 NADH(2-) + folate ⇌ (6S)-5,6,7,8-tetrahydrofolate + 2 NAD(+) in the intracellular. 5,6,7,8-tetrahydrofolate:NAD+ oxidoreductase (EC 1.5.1.3), encoded by CWS_00750. KEGG R00937.
- H(+) + dihydrofolate(2-) + NADPH ⇌ NADP(+) + (6S)-5,6,7,8-tetrahydrofolate in the intracellular. 5,6,7,8-tetrahydrofolate:NADP+ oxidoreductase (EC 1.5.1.3), encoded by CWS_00750 or MetaCyc_BU143_MONOMER. KEGG R00939.
- H(+) + NADPH + folate ⇌ dihydrofolate(2-) + NADP(+) in the intracellular. dihydrofolate:NADP+ oxidoreductase (EC 1.5.1.3), encoded by CWS_00750. KEGG R02236.
- H(+) + dihydrofolate(2-) + ADP + phosphate ⇌ ATP + L-glutamate + 7,8-dihydropteroate in the intracellular. 7,8-dihydropteroate:L-glutamate ligase (ADP-forming) (EC 6.3.2.12, 6.3.2.17), encoded by CWS_00870 or MetaCyc_BU167_MONOMER. KEGG R02237.
- Tetrahydrofolyl-[Glu](n) + ATP + L-glutamate ⇌ Tetrahydrofolyl-[Glu](n) + ADP + phosphate in the intracellular. Tetrahydrofolyl-[Glu](n):L-glutamate gamma-ligase (ADP-forming) (EC 6.3.2.17), encoded by CWS_00870. KEGG R04241.
- ATP + (6S)-5,6,7,8-tetrahydrofolate + L-glutamate ⇌ a tetrahydrofolate-glutamate + ADP + phosphate in the intracellular. Tetrahydrofolate:L-glutamate gamma-ligase (ADP-forming) (EC 6.3.2.17), encoded by CWS_00870. KEGG R00942.
- 2 H(+) + 2 NADPH + folate ⇌ 2 NADP(+) + (6S)-5,6,7,8-tetrahydrofolate in the intracellular. 5,6,7,8-tetrahydrofolate:NADP+ oxidoreductase (EC 1.5.1.3), encoded by CWS_00750. KEGG R00940.

Genes: CWS_00750, MetaCyc_BU143_MONOMER, CWS_00870, MetaCyc_BU167_MONOMER